L-glutamine biosynthesis III in an organism or community that the file does not name
Subsystem of output_pathwaytools_CFT073 (PaulineGHG/aucomana), a genome-scale metabolic model of an organism or community that the file does not name. It holds 5 reactions and 6 genes.

1. Phosphoenolpyruvate carboxylase (PEPCARBOX-RXN)
   phosphoenolpyruvate + hydrogencarbonate -> phosphate + oxaloacetate  (cytosol)
   Genes: c4915

2. Citrate synthase (CITSYN-RXN)
   acetyl-CoA + H2O + oxaloacetate -> citrate + CoA + H+  (cytosol)
   Genes: (c0796) or (c0797)

3. Aconitate hydratase 2 (ACONITATEDEHYDR-RXN)
   citrate <-> cis-aconitate + H2O  (cytosol)
   Genes: (c1745) or (c0147)

4. cis-aconitate hydratase (ACONITATEHYDR-RXN)
   cis-aconitate + H2O <-> D-threo-isocitrate  (cytosol)
   Genes: (c1745) or (c0147)

5. Isocitrate dehydrogenase (NADP) (ISOCITDEH-RXN)
   D-threo-isocitrate + NADP+ <-> 2-oxoglutarate + CO2 + NADPH  (cytosol)
   Genes: c1517

Genes: c1745, c0147, c0796, c0797, c1517, c4915